2702.467 (emmamglass/bacterialvaginosis_interactions), a genome-scale metabolic model of Gardnerella vaginalis: subsystems with one or two reactions
The model file names no subsystems; reactions are grouped by the subsystem or pathway that their identifiers have in BiGG, VMH, KEGG or MetaCyc, so a group may be only a fragment of its pathway.
Gene identifiers with a prefix, such as mmob:F6R98_04795, appear to be sequence matches in KEGG and can belong to other species.

- 16 H2O + 16 ATP + N2 + 8 Reducedferredoxin <=> 16 ADP + 16 Phosphate + 2 NH3 + 6 H+ + 8 Oxidizedferredoxin + H2 in the cytosol. reduced ferredoxin:dinitrogen oxidoreductase (ATP-hydrolysing) (EC 1.18.6.1), encoded by mmob:F6R98_04795.
- Carbamate + ATP <=> ADP + Carbamoylphosphate in the cytosol. ATP:carbamate phosphotransferase (EC 2.7.2.2), encoded by haxi:HAALTHF_04080n or gvh:HMPREF9231_0806.
Subsystem: Nitrogen metabolism

- UTP + Glucose-1-phosphate <=> UDP-glucose + PPi in the cytosol. GALU (EC 2.7.7.9), encoded by gvh:HMPREF9231_0746.
- 2-Dehydro-3-deoxy-D-xylonate <=> Pyruvate + Glycolaldehyde in the cytosol. 2-Dehydro-3-Deoxy-D-Pentonate Glycolaldehyde-Lyase (Pyruvate-Forming) (EC 4.1.2.28), encoded by bvo:Pan97_26400 or est:DN752_12410.
Subsystem: Pentose and glucuronate interconversions

- Selenide + O-Acetyl-L-serine <=> Selenocysteine + Acetate in the cytosol. O3-Acetyl-L-serine acetate-lyase (adding hydrogen sulfide) (EC 2.5.1.47), encoded by gva:HMPREF0424_0549 or pfla:Pflav_073950.
- AMP + 2 H+ + Oxidized glutathione + Selenite <=> 2 GSH + Adenylylselenate in the cytosol. RXN-12721 (EC 1.8.4.9), no gene assigned.
Subsystem: superpathway of seleno-compound metabolism

- Molybdate + 5'-O-{[({[(5aR,8R,9aR)-2-amino-4-oxo-6-sulfanyl-7-sulfido-3,5,5a,8,9a,10-hexahydro-4H-pyrano[3,2-g]pteridin-8-yl]methoxy}phosphinato)oxy]phosphinato}adenosine + H+ <=> Mo-molybdopterin + H2O + AMP in the cytosol. Adenylyl-Molybdopterin:Molybdate Molybdate Transferase (Amp-Forming) (EC 2.10.1.1), encoded by aai:AARI_04680 or iva:Isova_2221.
Subsystem: molybdenum cofactor biosynthesis

- H+ + H2CO3 <=> H2O + CO2 in the cytosol. Carbonic acid hydro-lyase (EC 4.2.1.1), encoded by cyp:PCC8801_0975 or gvh:HMPREF9231_0030.
Subsystem: cyanate degradation

- 5-Methylthioadenosine + H2O + H+ <=> 5'-Deoxy-5'-methylthioinosine + NH3 in the cytosol. S-Methyl-5'-Thioadenosine Amidohydrolase (EC 3.5.4.31), encoded by tgg:A3K92_09005.
Subsystem: S-methyl-5'-thioadenosine degradation III

- Succinate + Q <=> Fumarate + QH2 in the cytosol. Complex_II (EC 1.3.5.1), encoded by gvh:HMPREF9231_0611 or gvg:HMPREF0421_20564.
- L-Malate <=> H2O + Fumarate in the cytosol. Fumarate Hydratase (EC 4.2.1.2), encoded by ccv:CCV52592_0433.
Subsystem: Citrate cycle (TCA cycle)

- BIOT + ATP => Biotinyl-5-AMP + PPi in the cytosol. Biotin:CoA ligase (AMP-forming) (EC 6.2.1.11, 6.3.4.10, 6.3.4.11), encoded by gvh:HMPREF9231_1192.
- Apo-[carboxylase] + Biotinyl-5-AMP <=> AMP + 2 H+ + Holo-[carboxylase] in the cytosol. Biotinyl-5'-AMP:apo-[carboxylase] ligase (AMP-forming) (EC 6.3.4.10, 6.3.4.11, 6.3.4.15), encoded by gvh:HMPREF9231_1192.
Subsystem: Biotin metabolism

- (2-Naphthyl)methanol + NAD <=> 2-Naphthaldehyde + NADH + H+ in the cytosol. Alcohol:Nad+ Oxidoreductase (EC 1.1.1.1), encoded by gvh:HMPREF9231_0240.
- 1-Naphthalenemethanol + NAD <=> 1-Naphthaldehyde + NADH + H+ in the cytosol. 1-Hydroxymethylnaphthalene:Nad+ Oxidoreductase (EC 1.1.1.1), encoded by gvh:HMPREF9231_0240.
Subsystem: Naphthalene degradation

- 1-Alcohol + NAD <=> RCHO + NADH + H+ in the cytosol. primary_alcohol:NAD+ oxidoreductase (EC 1.1.1.1, 1.1.1.71), encoded by gvh:HMPREF9231_0240.
- H2O + NAD + Hexadecanal <=> NADH + 2 H+ + Palmitate in the cytosol. Palmitaldehyde:NAD+ oxidoreductase (EC 1.2.1.48), no gene assigned.
Subsystem: Fatty Acid Degradation

- Butanal + NAD + CoA <=> Butyryl-CoA + NADH + H+ in the cytosol. butanal dehydrogenase (EC 1.2.1.10, 1.2.1.57, 1.2.1.87), encoded by gvh:HMPREF9231_0240.
Subsystem: Butanoate metabolism

- Ribose <=> beta-D-Ribofuranose in the cytosol. D-Ribose Pyranase (EC 5.-.-.-, 5.4.99.-, 5.4.99.62), encoded by gvg:HMPREF0421_20201.
Subsystem: ribose phosphorylation

- imidazole acetol-phosphate + L-Glutamate <=> L-histidinol-phosphate + 2-Oxoglutarate in the cytosol. 5-Amino-2-oxopentanoate:2-oxoglutarate aminotransferase (EC 2.6.1.9), encoded by gvh:HMPREF9231_0222.
Subsystem: Histidine metabolism

- CO2 + 3 H+ + Reducedferredoxin <=> CO + H2O + Oxidizedferredoxin in the cytosol. carbon-monoxide,water:ferredoxin oxidoreductase (EC 1.2.7.4), encoded by cthm:CFE_0172.
- Glycerone-phosphate + Glyceraldehyde3-phosphate <=> D-fructose-1,6-bisphosphate in the cytosol. Fructose-Bisphosphate Aldolase, Putative (EC 4.1.2.13), encoded by gvg:HMPREF0421_20056.
Subsystem: Methane metabolism

- Acetoacetyl-CoA + H2O + Acetyl-CoA => CoA + H+ + HMG-CoA in the cytosol. Hydroxymethylglutaryl Coa Synthase, Mitochondrial (EC 2.3.3.10, 4.1.3.5), encoded by gvh:HMPREF9231_0430.
Subsystem: Synthesis and degradation of ketone bodies

- R-S-Cysteinylglycine + H2O <=> R-S-Alanine + Glycine in the cytosol. Cytosol Aminopeptidase (EC 3.4.11.1, 3.4.11.2, 3.4.11.23), encoded by gvg:HMPREF0421_21190.
- Cys-Gly + H2O <=> Glycine + L-Cysteine in the cytosol. L-cysteinylglycine dipeptidase (EC 3.4.11.1, 3.4.11.2, 3.4.11.23), encoded by gvg:HMPREF0421_21190.
Subsystem: Glutathione metabolism

- L-Alanine <=> D-Alanine in the cytosol. ALAR (EC 5.1.1.1), encoded by rrs:RoseRS_2559 or gvg:HMPREF0421_20911.
- 2 D-Alanine + ATP => Ala-Ala + ADP + Phosphate + H+ in the cytosol. ALAALAr (EC 6.3.2.4), encoded by gvg:HMPREF0421_20313.
Subsystem: D-Alanine metabolism

- D-fructose-6-phosphate + Glyceraldehyde3-phosphate <=> D-Xylulose5-phosphate + D-Erythrose4-phosphate in the cytosol. Transketolase, Putative (EC 2.2.1.1), encoded by apv:Apar_0129.
- D-Erythrose4-phosphate + Glycerone-phosphate <=> Sedoheptulose 1,7-bisphosphate in the cytosol. Sedoheptulose 1,7-Bisphosphate D-Glyceraldehyde-3-Phosphate-Lyase (EC 4.1.2.-, 4.1.2.13), encoded by gvg:HMPREF0421_20056.
Subsystem: Carbon fixation in photosynthetic organisms

- Aldophosphamide + GSH <=> 4-Glutathionyl cyclophosphamide + H2O in the cytosol. 4-Glutathionyl Cyclophosphamide Hydrolase (EC 2.5.1.18), encoded by abs:AZOBR_p1130155.
Subsystem: Drug metabolism - cytochrome P450

- Acrylamide + H2O => Acrylate + NH3 in the cytosol. Acrylamidase (EC 3.5.1.4), encoded by lagg:B0E33_10030.
Subsystem: Styrene degradation

- Indole-3-acetamide + H2O => Indoleacetate + NH3 in the cytosol. Indole Acetamide Hydrolase (EC 3.5.1.4), encoded by lagg:B0E33_10030.
- Serotonin + Acetyl-CoA => N-Acetylserotonin + CoA + H+ in the cytosol. Acetyl-CoA:aralkylamine N-acetyltransferase (EC 2.3.1.87), encoded by sff:FOB90_08355.
Subsystem: Tryptophan metabolism

- NADPH + FMN + H+ <=> FMNH2 + NADP in the cytosol. FMN reductase (EC 1.5.1.-, 1.5.1.29, 1.5.1.38), encoded by gvg:HMPREF0421_20229.
Subsystem: Butirosin and neomycin biosynthesis

- L-Ascorbate + Protein N-pros-phosphohistidine <=> L-Ascorbate 6-phosphate + Protein histidine in the cytosol. rxn07486 (EC 2.7.1.69), encoded by gvh:HMPREF9231_0676.
Subsystem: Ascorbate and aldarate metabolism

- Inositol 1-phosphate + H2O => L-Inositol + Phosphate in the cytosol. 1D-myo-Inositol 1-phosphate phosphohydrolase (EC 3.1.3.25), encoded by gvg:HMPREF0421_20796.
- Inositol 4-phosphate + H2O => Phosphate + L-Inositol in the cytosol. 1D-myo-Inositol 4-phosphate phosphohydrolase (EC 3.1.3.25), encoded by gvg:HMPREF0421_20796.
Subsystem: Inositol phosphate metabolism

- 3-Ketolactose + H2O <=> 3-Keto-beta-D-galactose + beta-D-Glucose in the cytosol. 3-Ketolactose Hydrolase (EC 3.2.1.23), encoded by bbi:BBIF_0507.
Subsystem: lactose degradation II

- (4S,7R)-4-Isopropenyl-7-methyl-2-oxo-oxepanone + H2O => (3S)-6-Hydroxy-3-isopropenyl-heptanoate + H+ in the cytosol. 4-isopropenyl-7-methyloxepan-2-one lactonohydrolase (EC 3.1.1.83), encoded by lmoi:VV02_08280.
Subsystem: Limonene and pinene degradation

- 2-Oxepanone + H2O => 6-Hydroxyhexanoate + H+ in the cytosol. epsilon-Caprolactone lactonohydrolase (EC 3.1.1.-, 3.1.1.17), encoded by lmoi:VV02_08280.
Subsystem: Caprolactam degradation

- Estrone 3-sulfate + H2O => Estrone + Sulfate + H+ in the cytosol. Estrone 3-sulfate sulfohydrolase (EC 3.1.6.1, 3.1.6.2), encoded by vir:X953_15095.
Subsystem: Steroid hormone biosynthesis

- Aminofructose 6-phosphate + ribose-5-phosphate <=> Iminoerythrose 4-phosphate + Sedoheptulose7-phosphate in the cytosol. 1-deoxy-1-imino-D-erythrose 4-phosphate synthase (EC 2.2.1.1), encoded by apv:Apar_0129.
Subsystem: Biosynthesis of ansamycins

- 4-Coumaroyl-CoA + 3 H+ + 3 Malonyl-CoA => Resveratrol + 4 CoA + 4 CO2 in the cytosol. Malonyl-CoA:4-coumaroyl-CoA malonyltransferase (cyclizing) (EC 2.3.1.95), no gene assigned.
Subsystem: Stilbenoid, diarylheptanoid and gingerol biosynthesis

- 2 H2O + Acetyl-CoA => Glyoxalate + CoA + 5 H+ in the cytosol. RXN-2802, no gene assigned.
Subsystem: formaldehyde assimilation I (serine pathway)

- 3-Oxopropanoate + L-Alanine <=> beta-Alanine + Pyruvate in the cytosol. L-Alanine:3-oxopropanoate aminotransferase (EC 2.6.1.18), no gene assigned.
- H2O + NADP + 3-Oxopropanoate <=> NADPH + 2 H+ + Malonate in the cytosol. 3-Oxopropanoate:NADP+ oxidoreductase (EC 1.2.1.15), no gene assigned.
Subsystem: beta-Alanine metabolism

- NADH-P-OR-NOP + O2 + 3 H+ + Anthranilate <=> NAD(P)+ + CO2 + NH3 + Catechol in the cytosol. Anthranilate Hydroxylase (EC 1.14.12.1), no gene assigned.
Subsystem: indole-3-acetate degradation

- p-Aminophenol + H2O + H+ <=> NH3 + Quinol in the cytosol. benzene-1,4-diol synthase (EC 3.5.4.-), no gene assigned.
Subsystem: 4-aminophenol degradation

- strcoa + H2O => CoA + H+ + ocdca in the cytosol. Stearoyl-Coa Hydrolase (EC 3.1.2.2), no gene assigned.
Subsystem: Biosynthesis of unsaturated fatty acids

- Hypotaurine + Pyruvate <=> 2-sulfinoacetaldehyde + L-Alanine in the cytosol. rxn42436_c (EC 2.6.1.77), no gene assigned.
- H2O + 2-sulfinoacetaldehyde <=> Acetaldehyde + Sulfite in the cytosol. rxn44232_c, no gene assigned.
Subsystem: hypotaurine degradation

- 3 H+ + H2S + L-Aspartate4-semialdehyde + 2 Reduced-ferredoxins <=> H2O + Homocysteine + 2 Oxidized-ferredoxins in the cytosol. rxn41427_c (EC 2.8.1.m), no gene assigned.
Subsystem: L-methionine biosynthesis IV (archaea)

- (2S)-2,3-bis{[(3R,7R,11R)-3,7,11,15-tetramethylhexadecyl]oxy}propyl phosphate + 8 NAD(P)+ <=> 2,3-Bis-O-(geranylgeranyl)glycerol 1-phosphate + 8 H+ + 8 NADH-P-OR-NOP in the cytosol. rxn46348_c (EC 1.3.1.101), no gene assigned.
- 16 Oxidized-ferredoxins + (2S)-2,3-bis{[(3R,7R,11R)-3,7,11,15-tetramethylhexadecyl]oxy}propyl phosphate <=> 16 H+ + 2,3-Bis-O-(geranylgeranyl)glycerol 1-phosphate + 16 Reduced-ferredoxins in the cytosol. rxn45744_c, no gene assigned.
Subsystem: archaetidylserine and archaetidylethanolamine biosynthesis

- L-Malate + (4-hydroxyphenyl)oxidanyl => Oxaloacetate + H+ + Quinol in the cytosol. Fad-Dependent Malate Dehydrogenase (EC 1.1.5.4), no gene assigned.
Subsystem: TCA cycle VII (acetate-producers)

- Nitrite [extracellular] + Nitrate [extracellular] <=> Nitrite [cytosol] + Nitrate [cytosol]. Trans-Rxn0-239.Cp, no gene assigned.
Subsystem: nitrate reduction I (denitrification)

- NAD + 2 H2 + 2 Oxidized-ferredoxins <=> NADH + 3 H+ + 2 Reduced-ferredoxins in the cytosol. bifurcating [FeFe] hydrogenase (EC 1.12.1.4), no gene assigned.
Subsystem: hydrogen production I

- O2 + Resveratrol => p-Hydroxybenzaldehyde + Protocatechualdehyde in the cytosol. RXN-11899 (EC 1.13.11.-), no gene assigned.
Subsystem: resveratrol degradation

- H2O + ATP + 7 H+ + N2 + 6 Reduced-flavodoxins <=> ADP + Phosphate + 2 NH3 + 6 Oxidized-flavodoxins in the cytosol. Reduced Flavodoxin:Dinitrogen Oxidoreductase (Atp-Hydrolysing) (EC 1.19.6.1), no gene assigned.
- 16 H2O + 16 ATP + N2 + 4 Reduced-flavodoxins <=> 16 ADP + 16 Phosphate + 2 NH3 + 6 H+ + H2 + 4 Oxidized-flavodoxins in the cytosol. rxn46323_c (EC 1.19.6.1), no gene assigned.
Subsystem: nitrogen fixation II (flavodoxin)

- Dehydrosqualene => 4,4'-Diaponeurosporene + 6 H+ in the cytosol. 4,4'-Diapophytoene:Fad Oxidoreductase (EC 1.3.8.2), no gene assigned.
- 3 FADH2 + 4,4'-Diaponeurosporene => 3 FAD + Dehydrosqualene in the cytosol. 4,4'-Diapophytoene:Fad Oxidoreductase (EC 1.3.8.o), no gene assigned.
Subsystem: Carotenoid biosynthesis

- 2 NO <=> O2 + N2 in the cytosol. R09996, no gene assigned.
Subsystem: nitrite-dependent anaerobic methane oxidation

- ATP + Sedoheptulose7-phosphate <=> ADP + H+ + Sedoheptulose 1,7-bisphosphate in the cytosol. ATP:Sedoheptulose 7-phosphate 1-phosphotransferase (EC 2.7.1.11), no gene assigned.
Subsystem: sedoheptulose bisphosphate bypass

- H2O + 2 H+ + Citrulline <=> CO2 + NH3 + Ornithine in the cytosol. L-Citrulline N5-carbamoyldihydrolase (EC 3.5.1.20), no gene assigned.
Subsystem: L-proline biosynthesis II (from arginine)

- H2O + 4-Coumarate <=> Acetate + p-Hydroxybenzaldehyde in the cytosol. RXN-8871 (EC 3.5.1.-), no gene assigned.
Subsystem: vanillin biosynthesis I

- 16 H2O + 16 ATP + N2 + 8 Reduced-ferredoxins <=> 16 ADP + 16 Phosphate + 2 NH3 + 6 H+ + H2 + 8 Oxidized-ferredoxins in the cytosol. NITROGENASE-RXN (EC 1.18.6.1), no gene assigned.
Subsystem: nitrogen fixation I (ferredoxin)

- Undecaprenyl diphospho N-acetyl-glucosamine + UDP-N-acetyl-D-mannosamine <=> N-Acetyl-beta-D-mannosaminyl-1,4-N-acetyl-D- glucosaminyldiphosphoundecaprenol + UDP in the cytosol. Udp-N-Acetyl-D-Mannosamine:N-Acetyl-Beta-D-Glucosaminyldiphosphoundecaprenol Beta-1,4-N-Acetylmannosaminyltransferase (EC 2.4.1.187), no gene assigned.
Subsystem: poly(ribitol phosphate) wall teichoic acid biosynthesis I (B. subtilis)

- H+ + p-hydroxyphenylpyruvate + NADH-P-OR-NOP <=> (R)-3-(4-Hydroxyphenyl)lactate + NAD(P)+ in the cytosol. (R)-Aromatic Lactate Dehydrogenase (EC 1.1.1.222, 1.1.1.237), no gene assigned.
Subsystem: rosmarinic acid biosynthesis I

- 2 H+ + 3 Malonyl-CoA + 4-Coumaroyl-CoA => Isosalipurpol + 4 CoA + 3 CO2 in the cytosol. Malonyl-CoA:4-Coumaroyl-CoA malonyltransferase(cyclizing) (EC 2.3.1.74), no gene assigned.
Subsystem: Flavonoid biosynthesis

- UDP-N-acetylglucosamine + Undecaprenylphosphate <=> UMP + Undecaprenyl diphospho N-acetyl-glucosamine in the cytosol. Udp-N-Acetyl-D-Glucosamine:Undecaprenyl-Phosphate N-Acetyl-D-Glucosamine Phosphotransferase (EC 2.7.8.33), no gene assigned.
Subsystem: enterobacterial common antigen biosynthesis

- p-Hydroxybenzaldehyde + H2O + NAD <=> NADH + 2 H+ + 4-Hydroxybenzoate in the cytosol. 4-hydroxybenzaldehyde:NAD+ oxidoreductase (EC 1.2.1.28, 1.2.1.64), no gene assigned.
Subsystem: Toluene degradation

- 3 H2O + Cellotetraose <=> 4 D-Glucose in the cytosol. rxn46555_c, no gene assigned.
Subsystem: cellulose degradation I (cellulosome)

- Protocatechuate + H+ => CO2 + Catechol in the cytosol. 3,4-Dihydroxybenzoate Carboxy-Lyase (Catechol-Forming) (EC 4.1.1.63), no gene assigned.
Subsystem: Benzoate degradation

- 2 Fe2+ [extracellular] <=> 2 Fe2+ [cytosol]. RXN-9458.ce, no gene assigned.
Subsystem: iron reduction and absorption